A KEGG organism pathway
Organism: Paenibacillus sp. FSL R7-0331 (Prokaryotes > Bacteria > Bacilli > Paenibacillus)
Derived from the reference map by orthology, which does not show that the pathway is active here.

## Reaction sequence 1 (genes listed for only part of it)
(1) D-Glucose 1-phosphate => UDP-glucose. UTP + D-Glucose 1-phosphate <=> Diphosphate + UDP-glucose (R00289, EC 2.7.7.9). Catalysed by UTP--glucose-1-phosphate uridylyltransferase: R70331_04610, R70331_28850.
(2) UDP-glucose => Amylose. Reaction R00292. No gene is listed for this step.
(3) From the substrate of step 1: D-Glucose 1-phosphate => ADP-glucose. ATP + D-Glucose 1-phosphate <=> Diphosphate + ADP-glucose (R00948, EC 2.7.7.27). Catalysed by glucose-1-phosphate adenylyltransferase: glgC (R70331_02555), R70331_02560, glgC (R70331_16980).
(4) ADP-glucose => Amylose. ADP-glucose + Amylose <=> ADP + Amylose (R02421, EC 2.4.1.21). Catalysed by starch synthase: R70331_16970.
(5) Amylose <=> Starch (R02110, EC 2.4.1.18). Catalysed by 1,4-alpha-glucan branching enzyme: R70331_16975.

## Reaction sequence 2
(1) Starch => D-Glucose 1-phosphate. Starch + Orthophosphate <=> Amylose + D-Glucose 1-phosphate (R02111, EC 2.4.1.1). Catalysed by glycogen phosphorylase: R70331_02565, R70331_03785; pullulanase: R70331_01475, R70331_09045.
(2) D-Glucose 1-phosphate <=> D-Glucose 6-phosphate (R08639, EC 5.4.2.2). Catalysed by phosphoglucomutase: R70331_29275.

## Further reactions
D-Glucose 1-phosphate => CDP-glucose. CTP + D-Glucose 1-phosphate <=> Diphosphate + CDP-glucose (R00956, EC 2.7.7.33). Catalysed by glucose-1-phosphate cytidylyltransferase: R70331_28800.
D-Glucose => D-Glucose 6-phosphate. ATP + D-Glucose <=> ADP + D-Glucose 6-phosphate (R00299, EC 2.7.1.2). Catalysed by glucokinase: R70331_00830, R70331_05340, R70331_14530.
beta-D-Glucose 1-phosphate <=> D-Glucose 6-phosphate (R11310, EC 5.4.2.6). Catalysed by beta-phosphoglucomutase: R70331_07015, R70331_09710, R70331_21625, R70331_30135.
D-Glucose 6-phosphate <=> D-Fructose 6-phosphate (R00771, EC 5.3.1.9). Catalysed by glucose-6-phosphate isomerase: R70331_05995.
alpha,alpha'-Trehalose 6-phosphate => D-Glucose + D-Glucose 6-phosphate. H2O + alpha,alpha'-Trehalose 6-phosphate <=> D-Glucose + D-Glucose 6-phosphate (R00837, EC 3.2.1.93). Catalysed by trehalose-6-phosphate hydrolase: R70331_22770.
alpha,alpha-Trehalose => alpha,alpha'-Trehalose 6-phosphate. alpha,alpha-Trehalose + Protein N(pi)-phospho-L-histidine <=> alpha,alpha'-Trehalose 6-phosphate + Protein histidine (R02780, EC 2.7.1.201). Catalysed by sugar PTS system EIIA component: R70331_07535, R70331_14465; trehalose PTS system EIIBC or EIIBCA component: R70331_22765.
Cellobiose => D-Glucose. Cellobiose + H2O <=> 2 D-Glucose (R00306, EC 3.2.1.21). Catalysed by beta-glucosidase: R70331_01010, R70331_07820, R70331_08335, R70331_08350, R70331_11695, R70331_13720, R70331_22970.
Cellobiose => D-Glucose 1-phosphate + D-Glucose. Cellobiose + Orthophosphate <=> D-Glucose 1-phosphate + D-Glucose (R00952, EC 2.4.1.20). Catalysed by cellobiose phosphorylase: R70331_09425, R70331_12680.
Cellobiose => 6-Phospho-beta-D-glucosyl-(1,4)-D-glucose. Protein N(pi)-phospho-L-histidine + Cellobiose <=> Protein histidine + 6-Phospho-beta-D-glucosyl-(1,4)-D-glucose (R11172, EC 2.7.1.205). Catalysed by cellobiose PTS system EIIA component: R70331_25290; cellobiose PTS system EIIB component: R70331_25285; cellobiose PTS system EIIC component: R70331_25280.
6-Phospho-beta-D-glucosyl-(1,4)-D-glucose => D-Glucose 6-phosphate + D-Glucose. 6-Phospho-beta-D-glucosyl-(1,4)-D-glucose + H2O <=> D-Glucose + D-Glucose 6-phosphate (R00839, EC 3.2.1.86). Catalysed by 6-phospho-beta-glucosidase: R70331_15985; 6-phospho-beta-glucosidase: R70331_06820, R70331_08740, R70331_10900, R70331_11555, R70331_20655, R70331_22280, R70331_25275.
Cellulose => Cellodextrin. Cellulose + H2O <=> Cellulose + Cellodextrin (R11307, EC 3.2.1.4). Catalysed by endoglucanase: R70331_12310, R70331_15430, R70331_19215, R70331_25320.
Cellodextrin => Cellobiose + D-Glucose. Cellodextrin + (n-2) H2O <=> (n-2) D-Glucose + Cellobiose (R02887, EC 3.2.1.21). Catalysed by beta-glucosidase: R70331_01010, R70331_07820, R70331_08335, R70331_08350, R70331_11695, R70331_13720, R70331_22970.
Cellodextrin <=> Cellobiose (R11308, EC 3.2.1.4). Catalysed by endoglucanase: R70331_12310, R70331_15430, R70331_19215, R70331_25320.
Starch <=> Dextrin + Maltose (R02112, EC 3.2.1.1, 3.2.1.133). Catalysed by alpha-amylase: R70331_17400, R70331_29955; cyclomaltodextrinase / maltogenic alpha-amylase / neopullulanase: R70331_07990, R70331_09725, R70331_15185, R70331_16950, R70331_26515.
Maltose => D-Glucose. Maltose + H2O <=> 2 D-Glucose (R00028, EC 3.2.1.20). Catalysed by alpha-glucosidase: R70331_02265.
Maltose => D-Glucose + beta-D-Glucose 1-phosphate. Maltose + Orthophosphate <=> D-Glucose + beta-D-Glucose 1-phosphate (R01555, EC 2.4.1.8). Catalysed by maltose phosphorylase: R70331_09705, R70331_21635.
Maltose => Maltose 6'-phosphate. Protein N(pi)-phospho-L-histidine + Maltose <=> Protein histidine + Maltose 6'-phosphate (R04111, EC 2.7.1.208). Catalysed by sugar PTS system EIIA component: R70331_07535, R70331_14465.
Dextrin => D-Glucose. Dextrin + H2O <=> D-Glucose + Dextrin (R01791, EC 3.2.1.10). Catalysed by oligo-1,6-glucosidase: R70331_09700, R70331_25190.
Cyclomaltodextrin => Maltodextrin. Cyclomaltodextrin + H2O <=> Maltodextrin (R03122, EC 3.2.1.54). Catalysed by cyclomaltodextrinase / maltogenic alpha-amylase / neopullulanase: R70331_07990, R70331_09725, R70331_15185, R70331_16950, R70331_26515.
Maltodextrin => Maltose. Maltodextrin + H2O <=> Maltose (R11262, EC 3.2.1.1, 3.2.1.133). Catalysed by alpha-amylase: R70331_17400, R70331_29955; cyclomaltodextrinase / maltogenic alpha-amylase / neopullulanase: R70331_07990, R70331_09725, R70331_15185, R70331_16950, R70331_26515.
Sucrose => D-Glucose + D-Fructose. Sucrose + H2O <=> D-Fructose + D-Glucose (R00801, EC 3.2.1.10, 3.2.1.20, 3.2.1.26). Catalysed by oligo-1,6-glucosidase: R70331_09700, R70331_25190; alpha-glucosidase: R70331_02265; beta-fructofuranosidase: R70331_07530, R70331_23045.
D-Fructose => D-Fructose 6-phosphate. ATP + D-Fructose <=> ADP + D-Fructose 6-phosphate (R00760, EC 2.7.1.4). Catalysed by fructokinase: R70331_09310, R70331_26685.
Sucrose => Sucrose 6-phosphate. Sucrose + Protein N(pi)-phospho-L-histidine <=> Sucrose 6-phosphate + Protein histidine (R00811, EC 2.7.1.211). Catalysed by sucrose PTS system EIIBCA or EIIBC component: R70331_07525.
Sucrose 6-phosphate => D-Fructose + D-Glucose 6-phosphate. Sucrose 6-phosphate + H2O <=> D-Fructose + D-Glucose 6-phosphate (R03921, EC 3.2.1.26). Catalysed by beta-fructofuranosidase: R70331_07530, R70331_23045.
Isomaltose => D-Glucose. Isomaltose + H2O <=> alpha-D-Glucose + D-Glucose (R01718, EC 3.2.1.10). Catalysed by oligo-1,6-glucosidase: R70331_09700, R70331_25190.
beta-D-Glucoside => D-Glucose. beta-D-Glucoside + H2O <=> D-Glucose + ROH (R03527, EC 3.2.1.21). Catalysed by beta-glucosidase: R70331_01010, R70331_07820, R70331_08335, R70331_08350, R70331_11695, R70331_13720, R70331_22970.

This pathway is Starch and sucrose metabolism - Paenibacillus sp. FSL R7-0331.
KEGG pathway paee00500
Class: Metabolism > Carbohydrate metabolism

## Modules complete in this genome
Glycogen biosynthesis, glucose-1P => glycogen/starch (M00854)
